A KEGG organism pathway
Organism: Levilactobacillus suantsaii (Prokaryotes > Bacteria > Bacilli > Levilactobacillus)
Projected from a reference pathway through KEGG orthologs, so not all of it need apply to this organism.
Only part of this genome's gene assignments is listed here.

## Reactions
But-2-enoyl-[acyl-carrier protein] => Butyryl-[acp]. Butyryl-[acp] + NAD+ <=> But-2-enoyl-[acyl-carrier protein] + NADH + H+ (R04429, EC 1.3.1.9). Catalysed by enoyl-[acyl-carrier protein] reductase II: H3M12_09260.
trans-Hex-2-enoyl-[acp] => Hexanoyl-[acp]. Hexanoyl-[acp] + NAD+ <=> trans-Hex-2-enoyl-[acp] + NADH + H+ (R04955, EC 1.3.1.9). Catalysed by enoyl-[acyl-carrier protein] reductase II: H3M12_09260.
trans-Oct-2-enoyl-[acp] => Octanoyl-[acp]. Octanoyl-[acp] + NAD+ <=> trans-Oct-2-enoyl-[acp] + NADH + H+ (R04958, EC 1.3.1.9). Catalysed by enoyl-[acyl-carrier protein] reductase II: H3M12_09260.
trans-Dec-2-enoyl-[acp] => Decanoyl-[acp]. Decanoyl-[acp] + NAD+ <=> trans-Dec-2-enoyl-[acp] + NADH + H+ (R04961, EC 1.3.1.9). Catalysed by enoyl-[acyl-carrier protein] reductase II: H3M12_09260.
trans-Dodec-2-enoyl-[acp] => Dodecanoyl-[acyl-carrier protein]. Dodecanoyl-[acyl-carrier protein] + NAD+ <=> trans-Dodec-2-enoyl-[acp] + NADH + H+ (R04724, EC 1.3.1.9). Catalysed by enoyl-[acyl-carrier protein] reductase II: H3M12_09260.
trans-Tetradec-2-enoyl-[acp] => Tetradecanoyl-[acp]. Tetradecanoyl-[acp] + NAD+ <=> trans-Tetradec-2-enoyl-[acp] + NADH + H+ (R04966, EC 1.3.1.9). Catalysed by enoyl-[acyl-carrier protein] reductase II: H3M12_09260.
trans-Hexadec-2-enoyl-[acp] => Hexadecanoyl-[acp]. Hexadecanoyl-[acp] + NAD+ <=> trans-Hexadec-2-enoyl-[acp] + NADH + H+ (R04969, EC 1.3.1.9). Catalysed by enoyl-[acyl-carrier protein] reductase II: H3M12_09260.
3-Oxohexanoyl-CoA <=> Butanoyl-CoA + Acetyl-CoA. Acetyl-CoA + Butanoyl-CoA <=> CoA + 3-Oxohexanoyl-CoA (R01177, EC 2.3.1.9). Catalysed by acetyl-CoA C-acetyltransferase: H3M12_02915.
Acetoacetyl-CoA <=> Acetyl-CoA. 2 Acetyl-CoA <=> CoA + Acetoacetyl-CoA (R00238, EC 2.3.1.9). Catalysed by acetyl-CoA C-acetyltransferase: H3M12_02915.
(2E)-Octadecenoyl-[acp] => Octadecanoyl-[acyl-carrier protein]. (2E)-Octadecenoyl-[acp] + NADH + H+ <=> Octadecanoyl-[acyl-carrier protein] + NAD+ (R07765, EC 1.3.1.9). Catalysed by enoyl-[acyl-carrier protein] reductase II: H3M12_09260.

The pathway described above: Fatty acid metabolism - Levilactobacillus suantsaii
KEGG pathway lsua01212
Class: Pathway map
